E. coli iJR904 (bioasp/meneco-pp): Pyruvate metabolism
Organism: an organism or community that the file does not name
8 reactions.
The model file names no subsystems; reactions are grouped by the subsystem or pathway that their identifiers have in BiGG, VMH, KEGG or MetaCyc, so a group may be only a fragment of its pathway.

- Acetate + ATP C10H12N5O13P3 <-> ADP C10H12N5O10P2 + Acetyl phosphate in the cytosol. Acetate kinase (EC 2.7.2.1, 2.7.2.15), no gene assigned.
- Acetyl-CoA + Phosphate <-> Acetyl phosphate + Coenzyme A in the cytosol. Phosphotransacetylase (EC 2.3.1.8), no gene assigned.
- Acetate + ATP C10H12N5O13P3 + Coenzyme A -> Diphosphate + AMP C10H12N5O7P + Acetyl-CoA in the cytosol. Acetyl-CoA synthetase (EC 6.2.1.1), no gene assigned.
- Ethanol + Nicotinamide adenine dinucleotide <-> H+ + Acetaldehyde + Nicotinamide adenine dinucleotide - reduced in the cytosol. Alcohol dehydrogenase (ethanol) (EC 1.1.1.1, 1.1.1.71), no gene assigned.
- lac-D + Nicotinamide adenine dinucleotide <-> Pyruvate + H+ + Nicotinamide adenine dinucleotide - reduced in the cytosol. D-lactate dehydrogenase (EC 1.1.1.28), no gene assigned.
- Coenzyme A + Pyruvate -> Formate + Acetyl-CoA in the cytosol. Pyruvate formate lyase (EC 2.3.1.54), no gene assigned.
- Formate + H+ -> CO2 + Hydrogen in the cytosol. Formate-hydrogen lyase, no gene assigned.
- H+ + Oxaloacetate -> Pyruvate + CO2 in the cytosol. Oxaloacetate decarboxylase (EC 1.1.1.38, 1.1.1.40, 4.1.1.3), no gene assigned.